One subsystem of mbry_add_from_modelseed (xinlia/BuildGEM), a genome-scale metabolic model of Methylocystis bryophila: 9 reactions.
The model file names no subsystems; reactions are grouped by the subsystem or pathway that their identifiers have in BiGG, VMH, KEGG or MetaCyc, so a group may be only a fragment of its pathway.

1. D-ribulose 5-phosphate formate-lyase (L-3,4-dihydroxybutan-2-one 4-phosphate-forming), EC 4.1.99.12
   D-Ribulose5-phosphate -> 3-4-dihydroxy-2-butanone4-phosphate + Formate + H+  (cytosol)

2. 5-amino-6-(D-ribitylamino)uracil butanedionetransferase, EC 2.5.1.78
   4--1-D-Ribitylamino-5-aminouracil + 3-4-dihydroxy-2-butanone4-phosphate -> 6-7-Dimethyl-8--1-D-ribityllumazine + 2 H2O + Phosphate + H+  (cytosol)

3. 6,7-Dimethyl-8-(1-D-ribityl)lumazine:6,7-dimethyl-8-(1-D-ribityl)lumazine 2,3-butanediyltransferase, EC 2.5.1.9
   H+ + 2 6-7-Dimethyl-8--1-D-ribityllumazine -> Riboflavin + 4--1-D-Ribitylamino-5-aminouracil  (cytosol)

4. ATP:riboflavin 5'-phosphotransferase, EC 2.7.1.26
   Riboflavin + ATP -> ADP + FMN  (cytosol)

5. ATP:FMN adenylyltransferase, EC 2.7.7.2
   FMN + ATP -> PPi + FAD  (cytosol)

6. GTP 7,8-8,9-dihydrolase (diphosphate-forming), EC 3.5.4.25
   3 H2O + GTP -> 2,5-Diamino-6-(5'-phosphoribosylamino)-4-pyrimidineone + PPi + Formate + 3 H+  (cytosol)

7. 2,5-Diamino-6-hydroxy-4-(5-phosphoribosylamino)-pyrimidine 2-aminohydrolase, EC 3.5.4.26
   H2O + H+ + 2,5-Diamino-6-(5'-phosphoribosylamino)-4-pyrimidineone -> 5-Amino-6--5-phosphoribosylaminouracil + NH3  (cytosol)

8. 5-amino-6-(5-phosphoribitylamino)uracil:NADP+ 1'-oxidoreductase, EC 1.1.1.193
   5-Amino-6--5-phosphoribitylaminouracil + NADP -> NADPH + H+ + 5-Amino-6--5-phosphoribosylaminouracil  (cytosol)

9. R09083, EC 1.13.11.79, 1.14.99.40
   O2 + FMNH2 -> Dimethylbenzimidazole + H2O + D-Erythrose4-phosphate  (cytosol)

Subsystem: Riboflavin metabolism